One subsystem of Path2Models BMID000000142294, a genome-scale metabolic model of Methanolobus psychrophilus R15: 7 reactions and 10 genes.
The model assigns no subsystems; reactions are grouped by the KEGG pathway of their KEGG reaction, so a group may be only a fragment of its pathway. Arrows are two-way because the pipeline did not curate directions.

1. 1D-myo-inositol-3-phosphate lyase (isomerizing), EC 5.5.1.4
   beta-D-glucose 6-phosphate(2-) <=> 1D-myo-inositol 3-phosphate(2-)  (intracellular)
   Genes: Mpsy_2024
   KEGG R07324

2. 1D-myo-Inositol 3-phosphate phosphohydrolase, EC 3.1.3.25
   H2O + 1D-myo-inositol 3-phosphate(2-) <=> myo-inositol + phosphate  (intracellular)
   Genes: Mpsy_2901
   KEGG R01187

3. dTDP-6-deoxy-L-talose:NADP+ 4-oxidoreductase, EC 1.1.1.133, 1.1.1.134
   H(+) + dTDP-4-dehydro-6-deoxy-L-mannose(2-) + NADPH <=> NADP(+) + dTDP-6-deoxy-beta-L-mannose  (intracellular)
   Genes: Mpsy_2401
   KEGG R02776, R02777

4. dTDP-4-dehydro-6-deoxy-D-glucose 3,5-epimerase, EC 5.1.3.13
   dTDP-4-dehydro-6-deoxy-L-mannose(2-) <=> dTDP-4-dehydro-6-deoxy-alpha-D-glucose  (intracellular)
   Genes: Mpsy_2399
   KEGG R06514

5. dTDPglucose 4,6-hydro-lyase, EC 4.2.1.46
   H2O + dTDP-4-dehydro-6-deoxy-alpha-D-glucose <=> dTDP-alpha-D-glucose  (intracellular)
   Genes: Mpsy_2374 or Mpsy_2400
   KEGG R06513

6. dTTP:alpha-D-glucose-1-phosphate thymidylyltransferase, EC 2.7.7.24, 2.7.7.33
   H(+) + diphosphate(3-) + dTDP-alpha-D-glucose <=> H(+) + dTTP(3-) + alpha-D-glucose 1-phosphate(2-)  (intracellular)
   Genes: Mpsy_2375 or Mpsy_2402 or Mpsy_2690
   KEGG R02328

7. alpha-D-Glucose 1-phosphate 1,6-phosphomutase, EC 5.4.2.2, 5.4.2.5
   beta-D-glucose 6-phosphate(2-) <=> alpha-D-glucose 1-phosphate(2-)  (intracellular)
   Genes: Mpsy_2076
   KEGG R08639

Genes: Mpsy_2901, Mpsy_2024, Mpsy_2401, Mpsy_2399, Mpsy_2374, Mpsy_2400, Mpsy_2375, Mpsy_2402, Mpsy_2690, Mpsy_2076

Subsystem: Streptomycin biosynthesis